# Cardiolipin Biosynthesis CL(12:0/19:0/i-19:0/i-21:0) (SMP0191434)

Organism: Homo sapiens
Category: Metabolite Pathway / Metabolic

## Description
Cardiolipin (CL) is an important component of the inner mitochondrial membrane where it constitutes about 20% of the total lipid composition. It is essential for the optimal function of numerous enzymes that are involved in mitochondrial energy metabolism (Wikipedia). Cardiolipin biosynthesis occurs mainly in the mitochondria, but there also exists an alternative synthesis route for CDP-diacylglycerol that takes place in the endoplasmic reticulum. This second route may supplement this pathway. All membrane-localized enzymes are coloured dark green in the image. First, dihydroxyacetone phosphate (or glycerone phosphate) from glycolysis is used by the cytosolic enzyme glycerol-3-phosphate dehydrogenase [NAD(+)] to synthesize sn-glycerol 3-phosphate. Second, the mitochondrial outer membrane enzyme glycerol-3-phosphate acyltransferase esterifies an acyl-group to the sn-1 position of sn-glycerol 3-phosphate to form 1-acyl-sn-glycerol 3-phosphate (lysophosphatidic acid or LPA). Third, the enzyme 1-acyl-sn-glycerol-3-phosphate acyltransferase converts LPA into phosphatidic acid (PA or 1,2-diacyl-sn-glycerol 3-phosphate) by esterifying an acyl-group to the sn-2 position of the glycerol backbone. PA is then transferred to the inner mitochondrial membrane to continue cardiolipin synthesis. Fourth, magnesium-dependent phosphatidate cytidylyltransferase catalyzes the conversion of PA into CDP-diacylglycerol. Fifth, CDP-diacylglycerol--glycerol-3-phosphate 3-phosphatidyltransferase synthesizes phosphatidylglycerophosphate (PGP). Sixth, phosphatidylglycerophosphatase and protein-tyrosine phosphatase dephosphorylates PGP to form phosphatidylglycerol (PG). Last, cardiolipin synthase catalyzes the synthesis of cardiolipin by transferring a phosphatidyl group from a second CDP-diacylglycerol to PG. It requires a divalent metal cation cofactor.

## Proteins
Glycerol-3-phosphate dehydrogenase [NAD(+)], cytoplasmic (GPD1, P21695); 1-Acyl-sn-glycerol-3-phosphate acyltransferase epsilon (AGPAT5, Q9NUQ2); Phosphatidate cytidylyltransferase 2 (CDS2, O95674); CDP-diacylglycerol--glycerol-3-phosphate 3-phosphatidyltransferase, mitochondrial (PGS1, Q32NB8); Phosphatidylglycerophosphatase and protein-tyrosine phosphatase 1 (PTPMT1, Q8WUK0); Cardiolipin synthase (CRLS1, Q9UJA2); Glycerol-3-phosphate acyltransferase

## Genes in the diagram
GPAM

## Metabolites
CDP-DG(i-19:0/i-21:0); Coenzyme A; Cytidine monophosphate; Cytidine triphosphate; Dihydroxyacetone phosphate; Glycerol 3-phosphate; Hydrogen Ion; Lauroyl-CoA; LysoPA(12:0/0:0); NAD; NADH; Nonadecanoyl-CoA; PG(16:0/16:0); Phosphate; Pyrophosphate; Water

## Reactions among these elements
1. Dihydroxyacetone phosphate + NADH => Glycerol 3-phosphate + NAD; catalysed by Glycerol-3-phosphate dehydrogenase [NAD(+)], cytoplasmic (GPD1)
2. Lauroyl-CoA + Glycerol 3-phosphate => Coenzyme A + LysoPA(12:0/0:0); catalysed by Glycerol-3-phosphate acyltransferase (GPAM), glycerol-3-phosphate acyltransferase

## References
PMID 16678169, PMID 21173190, PMID 22409430, PMID 18238778, PMID 16460752, PMID 24549054, PMID 7772607, PMID 14702039, PMID 17974005